Ubiquinone and other terpenoid-quinone biosynthesis in an organism or community that the file does not name
Subsystem of model_Enovogranatense_root (Grupo-de-Diseno-de-Productos-y-Procesos/GEMs-E.-novogranatense), a genome-scale metabolic model of an organism or community that the file does not name. It holds 21 reactions and 23 genes.
The model file names no subsystems; reactions are grouped by the subsystem or pathway that their identifiers have in BiGG, VMH, KEGG or MetaCyc, so a group may be only a fragment of its pathway.

reaction | equation | compartment | EC | gene rule | PMID
rxn00527_c0: L-Tyrosine:2-oxoglutarate aminotransferase | 2-Oxoglutarate + L-Tyrosine <-> L-Glutamate + p-hydroxyphenylpyruvate | cytosol | 2.6.1.5, 2.6.1.57, 2.6.1.9, 2.6.1.1 | KAJ8765799.1 | -
rxn01827_c0: 4-Hydroxyphenylpyruvate:oxygen oxidoreductase | O2 + p-hydroxyphenylpyruvate <-> CO2 + Homogentisate | cytosol | 1.13.11.27 | KAJ8749314.1 | -
rxn00527_d0: L-Tyrosine:2-oxoglutarate aminotransferase | 2-Oxoglutarate + L-Tyrosine <-> L-Glutamate + p-hydroxyphenylpyruvate | d0 | 2.6.1.5, 2.6.1.57, 2.6.1.9, 2.6.1.1 | KAJ8765799.1 | -
rxn01827_d0: 4-Hydroxyphenylpyruvate:oxygen oxidoreductase | O2 + p-hydroxyphenylpyruvate <-> CO2 + Homogentisate | d0 | 1.13.11.27 | KAJ8749314.1 | -
rxn14085_d0: all-trans-nonaprenyl-diphosphate:homogentisate nonaprenyltransferase(decarboxylating) | Homogentisate + Solanesyl diphosphate <-> CO2 + PPi + 2-Methyl-6-solanyl-1,4-benzoquinol | d0 | 2.5.1.-, 2.5.1.117 | KAJ8754451.1 or KAJ8900138.1 or KAJ8900140.1 | -
rxn00527_m0: L-Tyrosine:2-oxoglutarate aminotransferase | 2-Oxoglutarate + L-Tyrosine <-> L-Glutamate + p-hydroxyphenylpyruvate | m0 | 2.6.1.5, 2.6.1.57, 2.6.1.9, 2.6.1.1 | KAJ8765799.1 | -
rxn00527_x0: L-Tyrosine:2-oxoglutarate aminotransferase | 2-Oxoglutarate + L-Tyrosine <-> L-Glutamate + p-hydroxyphenylpyruvate | compartment x0 | 2.6.1.5, 2.6.1.57, 2.6.1.9, 2.6.1.1 | KAJ8765799.1 | -
rxn01258_d0: Chorismate hydroxymutase | Chorismate <-> Isochorismate | d0 | 5.4.4.2, 5.4.99.6 | KAJ8774552.1 | -
rxn11702_d0: 2-succinyl-5-enolpyruvyl-6-hydroxy-3-cyclohexene-1-carboxylate | 2-Oxoglutarate + H+ + Isochorismate <-> CO2 + 2-Succinyl-5-enolpyruvyl-6-hydroxy-3-cyclohexene-1-carboxylate | d0 | 2.2.1.9 | KAJ8774552.1 | -
rxn11703_d0: 2-succinyl-6-hydroxy-2,4-cyclohexadiene-1-carboxylate synthase | 2-Succinyl-5-enolpyruvyl-6-hydroxy-3-cyclohexene-1-carboxylate <-> Pyruvate + SHCHC | d0 | 4.2.99.20 | KAJ8774552.1 | -
rxn02832_d0: O-succinylbenzoate-CoA synthase | H2O + Succinylbenzoate <-> SHCHC | d0 | 4.2.1.113 | KAJ8774552.1 | -
rxn01611_c0: trans-cinnamate,NADPH:oxygen oxidoreductase (4-hydroxylating) | NADPH + O2 + H+ + (E)-Cinnamate <-> H2O + NADP + 4-Coumarate | cytosol | 1.14.13.11 | KAJ8751382.1 or KAJ8768139.1 or KAJ8768834.1 | -
rxn01182_c0: 4-Coumarate:CoA ligase (AMP-forming) | ATP + CoA + 4-Coumarate <-> PPi + AMP + H+ + 4-Coumaroyl-CoA | cytosol | 6.2.1.12 | KAJ8751025.1 or KAJ8751403.1 or KAJ8752454.1 or KAJ8753306.1 or KAJ8754372.1 or KAJ8755490.1 or KAJ8767283.1 or KAJ8768719.1 or KAJ8769192.1 or KAJ8773667.1 | -
rxn15780_c0: R08767 | H2O + NAD + CoA + 4-Coumaroyl-CoA <-> NADH + Acetyl-CoA + 4-Hydroxybenzoyl-CoA | cytosol | - | - | -
rxn00965_c0: 4-Hydroxybenzoyl-CoA hydrolase | H2O + 4-Hydroxybenzoyl-CoA <-> CoA + 2 H+ + 4-Hydroxybenzoate | cytosol | 3.1.2.23 | - | -
rxn01611_r0: trans-cinnamate,NADPH:oxygen oxidoreductase (4-hydroxylating) | NADPH + O2 + H+ + (E)-Cinnamate <-> H2O + NADP + 4-Coumarate | r0 | 1.14.13.11 | KAJ8751382.1 or KAJ8768139.1 or KAJ8768834.1 | -
rxn05024_d0: rxn05024 | H+ + Succinylbenzoyl-CoA <-> H2O + 1,4-Dihydroxy-2-naphthoyl-CoA | d0 | 4.1.3.36 | KAJ8774312.1 or KAJ8775325.1 | -
rxn05023_d0: rxn05023 | H2O + 1,4-Dihydroxy-2-naphthoyl-CoA <-> CoA + H+ + 1-4-Dihydroxy-2-naphthoate | d0 | 3.1.2.28 | KAJ8767990.1 | -
rxn05024_x0: rxn05024 | H+ + Succinylbenzoyl-CoA <-> H2O + 1,4-Dihydroxy-2-naphthoyl-CoA | compartment x0 | 4.1.3.36 | KAJ8774312.1 or KAJ8775325.1 | -
rxn05023_x0: rxn05023 | H2O + 1,4-Dihydroxy-2-naphthoyl-CoA <-> CoA + H+ + 1-4-Dihydroxy-2-naphthoate | compartment x0 | 3.1.2.28 | KAJ8767990.1 | -
rxn05034_m0: solanesyl-diphosphate:4-hydroxybenzoate nonaprenyltransferase | 4-Hydroxybenzoate + Solanesyl diphosphate <-> PPi + H+ + Nonaprenyl-4-hydroxybenzoate | m0 | 2.5.1.39 | KAJ8747289.1 | -

Genes: KAJ8765799.1, KAJ8751025.1, KAJ8751403.1, KAJ8752454.1, KAJ8753306.1, KAJ8754372.1, KAJ8755490.1, KAJ8767283.1, KAJ8768719.1, KAJ8769192.1, KAJ8773667.1, KAJ8774552.1, KAJ8751382.1, KAJ8768139.1, KAJ8768834.1, KAJ8749314.1, KAJ8767990.1, KAJ8774312.1, KAJ8775325.1, KAJ8747289.1, KAJ8754451.1, KAJ8900138.1, KAJ8900140.1